Amino sugar and nucleotide sugar metabolism in an organism or community that the file does not name
Subsystem of FNED7-bin-9 (celawson87/reverseEcology), a genome-scale metabolic model of an organism or community that the file does not name. It holds 10 reactions and 7 genes.
The model file names no subsystems; reactions are grouped by the subsystem or pathway that their identifiers have in BiGG, VMH, KEGG or MetaCyc, so a group may be only a fragment of its pathway.

- CDPparatose <-> CDPtyvelose in the cytosol. CDP-3,6-dideoxy-D-glucose 2-epimerase (EC 5.1.3.10), encoded by FNED7-bin-9_CDS_2527.
- NADP + UDP-MurNAc <-> NADPH + H+ + UDP-N-acetylglucosamine enolpyruvate in the cytosol. UDP-N-acetylmuramate:NADP+ oxidoreductase (EC 1.1.1.158, 1.3.1.98), encoded by FNED7-bin-9_CDS_1783.
- UDP-N-acetylglucosamine + Phosphoenolpyruvate <-> Phosphate + UDP-N-acetylglucosamine enolpyruvate in the cytosol. Phosphoenolpyruvate UDP N acetyl D glucosamine 1 carboxyvinyl transferase (EC 2.5.1.7), encoded by FNED7-bin-9_CDS_1934.
- H2O + Chitobiose -> 2 N-Acetyl-D-glucosamine in the cytosol. chitobiose N acetylglucosaminohydrolase (EC 3.2.1.52), encoded by FNED7-bin-9_CDS_2225.
- Acetyl-CoA + D-Glucosamine1-phosphate -> CoA + H+ + N-Acetyl-D-glucosamine1-phosphate in the cytosol. Acetyl-CoA:D-glucosamine-1-phosphate N-acetyltransferase (EC 2.3.1.157), encoded by FNED7-bin-9_CDS_2656 and FNED7-bin-9_CDS_2656.
- UTP + N-Acetyl-D-glucosamine1-phosphate <-> PPi + UDP-N-acetylglucosamine in the cytosol. UTP:N-acetyl-alpha-D-glucosamine-1-phosphate uridylyltransferase (EC 2.7.7.23), encoded by FNED7-bin-9_CDS_2656 and FNED7-bin-9_CDS_2656.
- H2O + UDP-N-acetylglucosamine -> UDP + N-Acetyl-D-mannosamine in the cytosol. UDP-N-acetyl-D-glucosamine 2-epimerase (EC 3.2.1.183, 5.1.3.14), encoded by FNED7-bin-9_CDS_2527.
- UDP-N-acetylglucosamine <-> UDP-N-acetyl-D-galactosamine in the cytosol. UDP-N-acetyl-D-glucosamine 4-epimerase (EC 5.1.3.2, 5.1.3.7), encoded by FNED7-bin-9_CDS_2388.
- UDP-N-acetylglucosamine <-> UDP-N-acetyl-D-mannosamine in the cytosol. UDP-N-acetyl-D-glucosamine 2-epimerase (EC 5.1.3.14), encoded by FNED7-bin-9_CDS_2527.
- D-Glucosamine1-phosphate <-> D-Glucosamine phosphate in the cytosol. D-Glucosamine 1-phosphate 1,6-phosphomutase (EC 5.4.2.10), encoded by FNED7-bin-9_CDS_1907.

Genes: FNED7-bin-9_CDS_2527, FNED7-bin-9_CDS_2388, FNED7-bin-9_CDS_1783, FNED7-bin-9_CDS_1934, FNED7-bin-9_CDS_2225, FNED7-bin-9_CDS_2656, FNED7-bin-9_CDS_1907